AGORA2 Lactobacillus plantarum subsp plantarum NC8: Pentose phosphate pathway
Organism: Lactobacillus plantarum subsp plantarum NC8
24 reactions and 39 genes.
Reactions are grouped by the subsystem they have in other AGORA2 strains.

1. Deoxyribokinase (DRBK), EC 2.7.1.15
   ATP + 2-deoxy-D-ribose => 2-deoxy-D-ribose 5-phosphate(2-) + ADP + H+  (cytoplasm)
   Genes: NC8_RS12540 or NC8_RS02730 or rbsK or WP_003641604.1

2. beta-D-Glucose-6-phosphateNADP+ 1-oxoreductase (G6PBDH), EC 1.1.1.49
   beta-D-glucose 6-phosphate + NADP+ <=> 6-phospho-D-glucono-1,5-lactone + H+ + NADPH  (cytoplasm)
   Genes: 1036177.3.2829_46.peg

3. 6-Phosphogluconolactonase (PGL), EC 3.1.1.31
   6-phospho-D-glucono-1,5-lactone + H2O => 6-Phospho-D-gluconate + H+  (cytoplasm)
   Genes: 1036177.3.2519_32.peg

4. Phosphogluconate Dehydrogenase (GND), EC 1.1.1.351, 1.1.1.44
   6-Phospho-D-gluconate + NADP+ => CO2 + NADPH + D-ribulose 5-phosphate(2-)  (cytoplasm)
   Genes: 1036177.3.1674_18.peg or 1036177.3.1891_18.peg

5. Ribulose 5-Phosphate 3-Epimerase (RPE), EC 5.1.3.1
   D-ribulose 5-phosphate(2-) <=> D-xylulose 5-phosphate(2-)  (cytoplasm)
   Genes: WP_003640370.1 or NC8_RS09610 or WP_003644155.1 or NC8_RS07890

6. Transketolase (TKT1), EC 2.2.1.1
   alpha-D-Ribose 5-phosphate + D-xylulose 5-phosphate(2-) <=> Glyceraldehyde 3-phosphate + Sedoheptulose 7-phosphate  (cytoplasm)
   Genes: 1036177.3.1533_42.peg or 1036177.3.471_42.peg

7. Transaldolase (TALA), EC 2.2.1.2
   Glyceraldehyde 3-phosphate + Sedoheptulose 7-phosphate <=> D-Erythrose 4-phosphate + D-Fructose 6-phosphate  (cytoplasm)
   Genes: 1036177.3.472_41.peg

8. Sedoheptulose 1,7-bisphosphate D-glyceraldehyde-3-phosphate-lyase (FBA3), EC 4.1.2.13
   Sedoheptulose 1,7-bisphosphate <=> Dihydroxyacetone phosphate + D-Erythrose 4-phosphate  (cytoplasm)
   Genes: NC8_RS04295

9. Transketolase (TKT2), EC 2.2.1.1
   D-Erythrose 4-phosphate + D-xylulose 5-phosphate(2-) <=> D-Fructose 6-phosphate + Glyceraldehyde 3-phosphate  (cytoplasm)
   Genes: 1036177.3.1533_42.peg or 1036177.3.471_42.peg

10. ATPSedoheptulose 7-phosphate 1-phosphotransferase (PFK_3), EC 2.7.1.11
   ATP + Sedoheptulose 7-phosphate => ADP + H+ + Sedoheptulose 1,7-bisphosphate  (cytoplasm)
   Genes: NC8_RS10725 or NC8_RS08535 or NC8_RS07160

11. D-Xylulose 5-phosphate D-glyceraldehyde-3-phosphate-lyase (XU5PG3PL), EC 4.1.2.22
   phosphate + D-xylulose 5-phosphate(2-) => Acetyl phosphate + Glyceraldehyde 3-phosphate + H2O  (cytoplasm)
   Genes: NC8_RS02320 or NC8_RS13775 or WP_033615442.1 or C7M33_RS02265

12. Ribose-5-Phosphate Isomerase (RPI), EC 5.3.1.6
   alpha-D-Ribose 5-phosphate <=> D-ribulose 5-phosphate(2-)  (cytoplasm)
   Genes: 1036177.3.1169_39.peg or 1036177.3.917_39.peg

13. glucose 6-phosphate dehydrogenase (G6PDH2)
   D-Glucose 6-phosphate + NADP+ => 6-phospho-D-glucono-1,5-lactone + H+ + NADPH  (cytoplasm)
   Genes: 1036177.3.2829_46.peg

14. gluconokinase (GNK), EC 2.7.1.12
   ATP + D-gluconate => 6-Phospho-D-gluconate + ADP + H+  (cytoplasm)
   Genes: NC8_RS08155 or WP_003643224.1 or WP_003643224.1 or NC8_RS08155

15. beta-D-Glucose:NAD+ 1-oxoreductase (GNOX), EC 1.1.1.47
   beta D-glucose + NAD+ <=> Gluconolactone + H+ + NADH  (cytoplasm)
   Genes: 1036177.3.2993_16.peg

16. beta-D-Glucose:NADP+ 1-oxoreductase (GNOXy), EC 1.1.1.47
   beta D-glucose + NADP+ <=> Gluconolactone + H+ + NADPH  (cytoplasm)
   Genes: 1036177.3.2993_16.peg

17. ATP:Sedoheptulose 1-Phosphotransferase (HMR_9800), EC 2.7.1.3
   Sedoheptulose + ATP <=> Sedoheptulose 1-phosphate + ADP + H+  (cytoplasm)
   Genes: NC8_RS06775

18. Phosphopentomutase (PPM), EC 5.4.2.-, 5.4.2.2, 5.4.2.7
   alpha-D-Ribose 1-phosphate <=> alpha-D-Ribose 5-phosphate  (cytoplasm)
   Genes: NC8_RS02965 or WP_003643642.1 or NC8_RS03210 or WP_003641651.1

19. Phosphoribosylpyrophosphate Synthetase (PRPPS), EC 2.7.6.1
   ATP + alpha-D-Ribose 5-phosphate <=> AMP + H+ + 5-Phospho-alpha-D-ribose 1-diphosphate  (cytoplasm)
   Genes: NC8_RS12075 or NC8_RS04930

20. Ribokinase (RBK), EC 2.7.1.15
   ATP + D-ribose => ADP + H+ + alpha-D-Ribose 5-phosphate  (cytoplasm)
   Genes: NC8_RS12540 or NC8_RS02730 or WP_003641604.1 or rbsK

21. D-Ribulokinase (RBK_D), EC 2.7.1.47
   ATP + D-ribulose => ADP + H+ + D-ribulose 5-phosphate(2-)  (cytoplasm)
   Genes: NC8_RS02345 or WP_003643659.1 or NC8_RS03395

22. L-ribulokinase (L-ribulose) (RBK_L1), EC 2.7.1.16
   ATP + L-Ribulose => ADP + H+ + L-Ribulose 5-phosphate  (cytoplasm)
   Genes: NC8_RS02345

23. Xylitol Dehydrogenase (D-Xyulose-Forming) (XYLTD_Dr), EC 1.1.1.9
   NAD+ + xylitol <=> H+ + NADH + D-xylulose  (cytoplasm)
   Genes: NC8_RS10415

24. Xylulokinase (XYLK), EC 2.7.1.17
   ATP + D-xylulose => ADP + H+ + D-xylulose 5-phosphate(2-)  (cytoplasm)

Genes: NC8_RS12540, NC8_RS02730, rbsK, WP_003641604.1, NC8_RS04295, 1036177.3.2829_46.peg, 1036177.3.1674_18.peg, 1036177.3.1891_18.peg, NC8_RS08155, WP_003643224.1, 1036177.3.2993_16.peg, NC8_RS06775, NC8_RS10725, NC8_RS08535, NC8_RS07160, 1036177.3.2519_32.peg, NC8_RS02965, WP_003643642.1, NC8_RS03210, WP_003641651.1, NC8_RS12075, NC8_RS04930, NC8_RS02345, WP_003643659.1, NC8_RS03395, WP_003640370.1, NC8_RS09610, WP_003644155.1, NC8_RS07890, 1036177.3.1169_39.peg, 1036177.3.917_39.peg, 1036177.3.472_41.peg, 1036177.3.1533_42.peg, 1036177.3.471_42.peg, NC8_RS02320, NC8_RS13775, WP_033615442.1, C7M33_RS02265, NC8_RS10415